# Cardiolipin Biosynthesis CL(i-13:0/i-21:0/18:2(9Z,11Z)/a-21:0) (SMP0059841, PW060785)

Organism: Homo sapiens
Category: Disease

## Summary
Cardiolipin (CL) is an important component of the inner mitochondrial membrane where it constitutes about 20% of the total lipid composition. It is essential for the optimal function of numerous enzymes that are involved in mitochondrial energy metabolism. (Wikipedia) Cardiolipin biosynthesis occurs mainly in the mitochondria, but there also exists an alternative synthesis route for CDP-diacylglycerol that takes place in the endoplasmic reticulum. This second route may supplement this pathway. All membrane-localized enzymes are coloured dark green in the image. First, dihydroxyacetone phosphate (or glycerone phosphate) from glycolysis is used by the cytosolic enzyme glycerol-3-phosphate dehydrogenase [NAD(+)] to synthesize sn-glycerol 3-phosphate. Second, the mitochondrial outer membrane enzyme glycerol-3-phosphate acyltransferase esterifies an acyl-group to the sn-1 position of sn-glycerol 3-phosphate to form 1-acyl-sn-glycerol 3-phosphate (lysophosphatidic acid or LPA). Third, the enzyme 1-acyl-sn-glycerol-3-phosphate acyltransferase converts LPA into phosphatidic acid (PA or 1,2-diacyl-sn-glycerol 3-phosphate) by esterifying an acyl-group to the sn-2 position of the glycerol backbone. PA is then transferred to the inner mitochondrial membrane to continue cardiolipin synthesis. Fourth, magnesium-dependent phosphatidate cytidylyltransferase catalyzes the conversion of PA into CDP-diacylglycerol. Fifth, CDP-diacylglycerol--glycerol-3-phosphate 3-phosphatidyltransferase synthesizes phosphatidylglycerophosphate (PGP). Sixth, phosphatidylglycerophosphatase and protein-tyrosine phosphatase dephosphorylates PGP to form phosphatidylglycerol (PG). Last, cardiolipin synthase catalyzes the synthesis of cardiolipin by transferring a phosphatidyl group from a second CDP-diacylglycerol to PG. It requires a divalent metal cation cofactor. Newly synthesized cardiolipins undergo remodeling, a process carried out by the enzyme tafazzin. A mutated tafazzin gene disrupts this post-synthetic remodeling and causes Barth syndrome (BTHS), an X-linked human disease (PMID: 16973164). BTHS patients seem to lack acyl specificity and consequently, many potential cardiolipin species can exist (PMID: 16226238).

## Steps
1. NADH + Dihydroxyacetone phosphate + Hydrogen Ion => NAD + Glycerol 3-phosphate; catalysed by Glycerol-3-phosphate dehydrogenase [NAD(+)], cytoplasmic (GPD1)
2. Isotridecanoyl-CoA + Glycerol 3-phosphate => Coenzyme A + LPA(i-13:0/0:0); catalysed by Glycerol-3-phosphate acyltransferase 1, mitochondrial (GPAM)
3. LPA(i-13:0/0:0) + Isoheneicosanoyl-CoA => Coenzyme A + PA(i-13:0/i-21:0); catalysed by 1-acyl-sn-glycerol-3-phosphate acyltransferase epsilon (AGPAT5)
4. Cytidine triphosphate + PA(i-13:0/i-21:0) => CDP-DG(i-13:0/i-21:0) + Pyrophosphate; catalysed by Phosphatidate cytidylyltransferase 2 (CDS2); EC 2.7.7.41
5. CDP-DG(i-13:0/i-21:0) + Glycerol 3-phosphate => Cytidine monophosphate + PGP(i-13:0/i-21:0); catalysed by CDP-diacylglycerol--glycerol-3-phosphate 3-phosphatidyltransferase, mitochondrial (PGS1); EC 2.7.8.5
6. PGP(i-13:0/i-21:0) + Water => PG(i-13:0/i-21:0) + Phosphate; catalysed by Phosphatidylglycerophosphatase and protein-tyrosine phosphatase 1 (PTPMT1)
7. PG(i-13:0/i-21:0) + CDP-DG(18:2(9Z,11Z)/a-21:0) => Cytidine monophosphate + CL(i-13:0/i-21:0/18:2(9Z,11Z)/a-21:0); catalysed by Cardiolipin synthase (CRLS1)

## Linked pathways
Glycolysis via Dihydroxyacetone phosphate

## Proteins
Phosphatidate cytidylyltransferase 2 (CDS2, O95674); Cardiolipin synthase (CRLS1, Q9UJA2); CDP-diacylglycerol--glycerol-3-phosphate 3-phosphatidyltransferase, mitochondrial (PGS1, Q32NB8); Glycerol-3-phosphate acyltransferase 1, mitochondrial (GPAM, Q9HCL2); Glycerol-3-phosphate dehydrogenase [NAD(+)], cytoplasmic (GPD1, P21695); Phosphatidylglycerophosphatase and protein-tyrosine phosphatase 1 (PTPMT1, Q8WUK0); 1-acyl-sn-glycerol-3-phosphate acyltransferase epsilon (AGPAT5, Q9NUQ2)

## Metabolites
CDP-DG(18:2(9Z,11Z)/a-21:0); CDP-DG(i-13:0/i-21:0); CL(i-13:0/i-21:0/18:2(9Z,11Z)/a-21:0); Coenzyme A; Cytidine monophosphate; Cytidine triphosphate; Dihydroxyacetone phosphate; Glycerol 3-phosphate; Hydrogen Ion; Isoheneicosanoyl-CoA; Isotridecanoyl-CoA; LPA(i-13:0/0:0); NAD; NADH; PA(i-13:0/i-21:0); PG(i-13:0/i-21:0); PGP(i-13:0/i-21:0); Phosphate; Pyrophosphate; Water

## References
PMID 16678169, PMID 21173190, PMID 22409430, PMID 18238778, PMID 16460752, PMID 24549054, PMID 7772607, PMID 14702039, PMID 17974005